Cardiolipin Biosynthesis CL(8:0/12:0/14:0/i-17:0) (SMP0304960)

Organism: Mus musculus
Category: Metabolite Pathway / Metabolic

Summary:
Cardiolipin (CL) is an important component of the inner mitochondrial membrane where it constitutes about 20% of the total lipid composition. It is essential for the optimal function of numerous enzymes that are involved in mitochondrial energy metabolism (Wikipedia). Cardiolipin biosynthesis occurs mainly in the mitochondria, but there also exists an alternative synthesis route for CDP-diacylglycerol that takes place in the endoplasmic reticulum. This second route may supplement this pathway. All membrane-localized enzymes are coloured dark green in the image. First, dihydroxyacetone phosphate (or glycerone phosphate) from glycolysis is used by the cytosolic enzyme glycerol-3-phosphate dehydrogenase [NAD(+)] to synthesize sn-glycerol 3-phosphate. Second, the mitochondrial outer membrane enzyme glycerol-3-phosphate acyltransferase esterifies an acyl-group to the sn-1 position of sn-glycerol 3-phosphate to form 1-acyl-sn-glycerol 3-phosphate (lysophosphatidic acid or LPA). Third, the enzyme 1-acyl-sn-glycerol-3-phosphate acyltransferase converts LPA into phosphatidic acid (PA or 1,2-diacyl-sn-glycerol 3-phosphate) by esterifying an acyl-group to the sn-2 position of the glycerol backbone. PA is then transferred to the inner mitochondrial membrane to continue cardiolipin synthesis. Fourth, magnesium-dependent phosphatidate cytidylyltransferase catalyzes the conversion of PA into CDP-diacylglycerol. Fifth, CDP-diacylglycerol--glycerol-3-phosphate 3-phosphatidyltransferase synthesizes phosphatidylglycerophosphate (PGP). Sixth, phosphatidylglycerophosphatase and protein-tyrosine phosphatase dephosphorylates PGP to form phosphatidylglycerol (PG). Last, cardiolipin synthase catalyzes the synthesis of cardiolipin by transferring a phosphatidyl group from a second CDP-diacylglycerol to PG. It requires a divalent metal cation cofactor.

References:
PMID 3027100, PMID 3755721, PMID 3015943, PMID 1721057, PMID 16682971, PMID 16141072